One subsystem of Path2Models BMID000000140748, a genome-scale metabolic model of Burkholderia pseudomallei MSHR346: 20 reactions and 22 genes.
The model assigns no subsystems; reactions are grouped by the KEGG pathway of their KEGG reaction, so a group may be only a fragment of its pathway. Arrows are two-way because the pipeline did not curate directions.

1. D-fructose-1,6-bisphosphate D-glyceraldehyde-3-phosphate-lyase (glycerone-phosphate-forming), EC 4.1.2.13
   D-fructofuranose 1,6-bisphosphate(4-) <=> D-glyceraldehyde 3-phosphate + glycerone phosphate  (intracellular)
   Genes: GBP346_A0763 or MetaCyc_GHVQ_762_MONOMER

2. D-glyceraldehyde-3-phosphate aldose-ketose-isomerase, EC 5.3.1.1
   glycerone phosphate <=> D-glyceraldehyde 3-phosphate  (intracellular)
   Genes: GBP346_A1311 or MetaCyc_GHVQ_1308_MONOMER

3. D-Fructose 1-phosphate D-glyceraldehyde-3-phosphate-lyase, EC 4.1.2.13
   D-glyceraldehyde + glycerone phosphate <=> D-fructofuranose 1-phosphate(2-)  (intracellular)
   Genes: GBP346_A0763 or MetaCyc_GHVQ_762_MONOMER

4. L-Fuculose-1-phosphate lactaldehyde-lyase, EC 4.1.2.17
   (S)-lactaldehyde + glycerone phosphate <=> L-fuculose 1-phosphate(2-)  (intracellular)
   Genes: GBP346_A0929

5. D-Fructose-1,6-bisphosphate 1-phosphohydrolase, EC 3.1.3.11
   H2O + D-fructofuranose 1,6-bisphosphate(4-) <=> beta-D-fructofuranose 6-phosphate(2-) + phosphate  (intracellular)
   Genes: GBP346_A3128 or MetaCyc_GHVQ_3119_MONOMER

6. ATP:D-fructose 6-phosphotransferase, EC 2.7.1.1, 2.7.1.4
   H(+) + ADP + beta-D-fructofuranose 6-phosphate(2-) <=> beta-D-fructofuranose + ATP  (intracellular)
   Genes: GBP346_A0253 or GBP346_A0798

7. D-Glucitol:NAD+ 2-oxidoreductase, EC 1.1.1.12, 1.1.1.14, 1.1.1.15, 1.1.1.9
   H(+) + NADH(2-) + beta-D-fructofuranose <=> D-glucitol + NAD(+)  (intracellular)
   Genes: GBP346_A1951

8. D-Mannitol:NAD+ 2-oxidoreductase, EC 1.1.1.11, 1.1.1.67
   H(+) + NADH(2-) + beta-D-fructofuranose <=> D-mannitol + NAD(+)  (intracellular)
   Genes: GBP346_A0812

9. D-Sorbitol:(acceptor) 1-oxidoreductase, EC 1.1.99.21
   D-glucitol + FAD <=> FADH2 + L-sorbopyranose  (intracellular)
   Genes: GBP346_A0797

10. D-mannose-6-phosphate aldose-ketose-isomerase, EC 5.3.1.8
   beta-D-fructofuranose 6-phosphate(2-) <=> D-mannopyranose 6-phosphate(2-)  (intracellular)
   Genes: GBP346_A0556 or GBP346_A3437 or MetaCyc_GHVQ_556_MONOMER or MetaCyc_GHVQ_3429_MONOMER

11. D-mannose 6-phosphate 1,6-phosphomutase, EC 5.4.2.8
   alpha-D-mannose 1-phosphate(2-) <=> D-mannopyranose 6-phosphate(2-)  (intracellular)
   Genes: GBP346_A3263 or MetaCyc_GHVQ_3255_MONOMER

12. ATP:D-fructose-6-phosphate 1-phosphotransferase, EC 2.7.1.11
   H(+) + D-fructofuranose 1,6-bisphosphate(4-) + ADP <=> ATP + beta-D-fructofuranose 6-phosphate(2-)  (intracellular)
   Genes: GBP346_A3128 or MetaCyc_GHVQ_3966_MONOMER

13. diphosphate:D-fructose-6-phosphate 1-phosphotransferase, EC 2.7.1.90
   H(+) + D-fructofuranose 1,6-bisphosphate(4-) + phosphate <=> diphosphate(3-) + beta-D-fructofuranose 6-phosphate(2-)  (intracellular)
   Genes: GBP346_A3128 or MetaCyc_GHVQ_3966_MONOMER

14. GTP:alpha-D-mannose-1-phosphate guanylyltransferase, EC 2.7.7.13
   H(+) + GTP + alpha-D-mannose 1-phosphate(2-) <=> diphosphate(3-) + GDP-alpha-D-mannose  (intracellular)
   Genes: GBP346_A0556 or GBP346_A3437 or MetaCyc_GHVQ_556_MONOMER or MetaCyc_GHVQ_3429_MONOMER

15. GDPmannose:mannan 1,4-beta-D-mannosyltransferase, EC 2.4.1.-
   GDP(2-) + 1,4-beta-D-Mannan <=> 1,4-beta-D-Mannan + GDP-alpha-D-mannose  (intracellular)
   Genes: GBP346_A3429

16. GDP-mannose 4,6-hydro-lyase (GDP-4-dehydro-6-deoxy-D-mannose-forming), EC 4.2.1.47
   H2O + GDP-4-dehydro-6-deoxy-alpha-D-mannose(2-) <=> GDP-alpha-D-mannose  (intracellular)
   Genes: GBP346_A3422

17. R00887, EC 2.4.1.-
   mannan + GDP-alpha-D-mannose <=> mannan + GDP(2-)  (intracellular)
   Genes: GBP346_A3429

18. GDP:D-mannose-1-phosphate guanylyltransferase, EC 2.7.7.22
   H(+) + GDP-alpha-D-mannose + phosphate <=> H(+) + GDP(2-) + alpha-D-mannose 1-phosphate(2-)  (intracellular)
   Genes: GBP346_A0556 or GBP346_A3437 or MetaCyc_GHVQ_556_MONOMER or MetaCyc_GHVQ_3429_MONOMER

19. R02438
   L-rhamnofuranose <=> L-rhamnopyranose  (intracellular)

20. GDP-6-deoxy-D-mannose:NADP+ 4-oxidoreductase, EC 1.1.1.187, 1.1.1.281
   H(+) + GDP-4-dehydro-6-deoxy-alpha-D-mannose(2-) + NADPH <=> GDP-6-deoxy-alpha-D-mannose + NADP(+)  (intracellular)
   Genes: MetaCyc_GHVQ_3414_MONOMER

Genes: GBP346_A0763, MetaCyc_GHVQ_762_MONOMER, GBP346_A1311, MetaCyc_GHVQ_1308_MONOMER, GBP346_A3128, MetaCyc_GHVQ_3119_MONOMER, GBP346_A0797, GBP346_A1951, GBP346_A0812, GBP346_A0253, GBP346_A0798, GBP346_A0556, GBP346_A3437, MetaCyc_GHVQ_556_MONOMER, MetaCyc_GHVQ_3429_MONOMER, GBP346_A3263, MetaCyc_GHVQ_3255_MONOMER, GBP346_A3429, GBP346_A3422, GBP346_A0929, MetaCyc_GHVQ_3966_MONOMER, MetaCyc_GHVQ_3414_MONOMER

Subsystem: Fructose and mannose metabolism